AGORA2 Escherichia coli BCE008 MS 13, a genome-scale metabolic model of Escherichia coli BCE008 MS 13: subsystems with one or two reactions

Zeatin biosynthesis
1. 2-Isopentenyl-diphosphate:ATP delta2-isopentenyltransferase (2IPDPIPT)
   ATP + Dimethylallyl diphosphate + proton <-> Isopentenyladenosine-5-triphosphate + Diphosphate  (cytosol)
   Genes: WP_000764731.1 or ECBCE008MS13_RS05760
2. 2-Isopentenyl-diphosphate:ADP delta2-isopentenyltransferase (IPDPIPT)
   ADP + Dimethylallyl diphosphate + proton <-> Isopnetenyladenosine-5-diphosphate + Diphosphate  (cytosol)
   Genes: WP_000764731.1 or ECBCE008MS13_RS05760

Toluene degradation
1. (3S)-3-Hydroxyacyl-CoA:NAD+ oxidoreductase (3HACOAOR)
   (Hydroxymethylphenyl)succinyl-CoA + Nicotinamide adenine dinucleotide <-> Benzoylsuccinyl-CoA + proton + Nicotinamide adenine dinucleotide - reduced  (cytosol)
   Genes: ECBCE008MS13_RS10800 or ECBCE008MS13_RS02220
2. 4-Carboxymethyl-4-methylbut-2-en-1,4-olide methylmutase (CMMBMM)
   4-Methylmuconolactone <-> 3-Methylmuconolactone  (cytosol)
   Genes: WP_001295318.1

Carbon fixation pathways in prokaryotes
1. 3-Hydroxypropionyl-CoA hydro-lyase (3HPCOAHL)
   3-hydroxypropanoyl-CoA(4-) <-> Water + acryloyl-CoA(4-)  (cytosol)
   Genes: (ECBCE008MS13_RS10800 or ECBCE008MS13_RS02220) or (ECBCE008MS13_RS13300 or WP_001687627.1)

Glycine, serine and threonine metabolism
1. 2-Aminobut-2-enoate aminohydrolase (spontaneous) (ABAH)
   2-Aminobut-2-enoate + Water <-> 2-Oxobutanoate + Ammonium  (cytosol)
   Genes: ECBCE008MS13_RS12795

Ether lipid metabolism
1. Acyl-CoA:1-O-alk-1-enyl-glycero-3-phosphocholine 2-O-acyltransferase (AGPCAT)
   Acyl coenzyme A + 1-Alkenylglycerophosphocholine <-> Choline plasmalogen + Coenzyme A + proton  (cytosol)
   Genes: WP_001213855.1

Atrazine degradation
1. biuret amidohydrolase (BUAMDH)
   Biuret + Water <-> Allophanate + Ammonium  (cytosol)
   Genes: WP_000114984.1 or ECBCE008MS13_RS05255
2. Biuret amidohydrolase (BURTADH)
   Biuret + Water + proton <-> Carbon dioxide + Ammonium + Urea  (cytosol)
   Genes: WP_000114984.1 or ECBCE008MS13_RS05255

Transport, extracellular
1. Benzamide diffusion extracellular to periplasm (BZAMtex)
   Benzamide [extracellular space] <-> Benzamide [periplasm]

C5-branched dibasic acid metabolism
1. (3S)-citryl-CoA oxaloacetate-lyase (acetyl-CoA-forming) (CCOAOAAL)
   (3S)-Citryl-CoA <-> Acetyl-CoA + proton + Oxaloacetate  (cytosol)
   Genes: WP_000478709.1 or ECBCE008MS13_RS17460

Steroid metabolism
1. 3alpha,7alpha,24-trihydroxy-5beta-cholestanoyl-CoA oxidoreductase (NAD) (CE5166OR)
   25(S)-trihydroxycoprostanoyl-CoA + Nicotinamide adenine dinucleotide <-> 3a,7a-Dihydroxy-5b-24-oxocholestanoyl-CoA + proton + Nicotinamide adenine dinucleotide - reduced  (cytosol)
   Genes: ECBCE008MS13_RS10800 or ECBCE008MS13_RS02220
2. 11-Deoxycorticosterone ketol-isomerase (DOCTNKI)
   11-deoxycorticosterone <-> 20-Hydroxy-3-oxopregn-4-en-21-al  (cytosol)
   Genes: WP_000724153.1 or ECBCE008MS13_RS07605

Biosynthesis of siderophore group nonribosomal peptides
1. isochorismatase (ICHORT), EC 3.3.2.1
   Water + Isochorismate -> 2,3-Dihydro-2,3-dihydroxybenzoate + Pyruvate  (cytosol)
   Genes: ECBCE008MS13_RS20245
2. 2,3-dihydro-2,3-dihydroxybenzoate dehydrogenase (DHBD), EC 1.3.1.28
   2,3-Dihydro-2,3-dihydroxybenzoate + Nicotinamide adenine dinucleotide <-> 2,3-Dihydroxybenzoate + proton + Nicotinamide adenine dinucleotide - reduced  (cytosol)
   Genes: ECBCE008MS13_RS20240

Nicotine degradation
1. 2,3-Dimethylmalate pyruvate-lyase (DMMPL)
   2,3-Dimethylmalate <-> Propionate + Pyruvate  (cytosol)
   Genes: WP_000639996.1
2. Methylitaconate delta2-delta3-isomerase (MACNTDI)
   Methylitaconate <-> 2,3-Dimethylmaleate  (cytosol)
   Genes: WP_000152383.1

Diterpenoid biosynthesis
1. (Gibberellin-9),2-oxoglutarate:oxygen oxidoreductase (3beta-hydroxylating) (G92OGLUOR)
   2-Oxoglutarate + Gibberellin A9 + O2 <-> Carbon dioxide + Gibberellin A4 + Succinate  (cytosol)
   Genes: WP_000004049.1
2. (Gibberellin-20),2-oxoglutarate:oxygen oxidoreductase (3beta-hydroxylating) (GOGOR)
   2-Oxoglutarate + Gibberellin 20 + O2 -> Carbon dioxide + Gibberellin 1 + Succinate  (cytosol)
   Genes: WP_000004049.1

Heparan sulfate degradation
1. B-galactosidase (Lactulose) (GALASE_LACTL)
   Water + Lactulose -> D-Fructose + D-Galactose  (cytosol)
   Genes: 1116471.3.476_12.peg

tRNA Charging
1. glutamyl-tRNA reductase (GLUTRR), EC 1.2.1.70
   L-Glutamyl-tRNA(Glu) + proton + Nicotinamide adenine dinucleotide phosphate - reduced -> L-Glutamate 1-semialdehyde + Nicotinamide adenine dinucleotide phosphate + tRNA (Glu)  (cytosol)
   Genes: WP_001409174.1 or ECBCE008MS13_RS17030
2. Glutamyl-tRNA synthetase (GLUTRS), EC 6.1.1.17
   ATP + L-glutamate + tRNA (Glu) -> AMP + L-Glutamyl-tRNA(Glu) + Diphosphate  (cytosol)
   Genes: ECBCE008MS13_RS10460

Glycosphingolipid metabolism
1. Beta-Galactosidase (HMR_0819), EC 3.2.1.23
   gibberellin A1(1-) + Water -> GA2 + D-Galactose  (cytosol)
   Genes: ECBCE008MS13_RS21290

Arachidonic acid metabolism
1. Glutathione Peroxidase (HMR_0960), EC 1.11.1.9
   5(S)-HPETE(1-) + 2 Reduced glutathione -> 5(S)-HETE + Oxidized glutathione + Water  (cytosol)
   Genes: ECBCE008MS13_RS14230 or WP_001410020.1

Bile acid synthesis
1. Propanoyl Coenzyme A C-Acyltransferase cytosolic (HMR_1710c)
   3a,7a-Dihydroxy-5b-24-oxocholestanoyl-CoA + Coenzyme A -> chenodeoxycholoyl coenzyme a + Propanoyl-CoA  (cytosol)
   Genes: WP_001408403.1 or ECBCE008MS13_RS21300
2. Alcohol Dehydrogenase Bile Acid Biosynthesis (r0739)
   Nicotinamide adenine dinucleotide + 5beta-cholestane-3alpha,7alpha,26-triol <-> proton + Nicotinamide adenine dinucleotide - reduced + 3alpha,7alpha-dihydroxy-5beta-cholestan-26-al  (cytosol)
   Genes: ECBCE008MS13_RS03775 or ECBCE008MS13_RS00105 or ECBCE008MS13_RS15690 or WP_001058802.1 or ECBCE008MS13_RS16890 or ECBCE008MS13_RS21375 or WP_000855625.1

Taurine and hypotaurine metabolism
1. 3-Sulfoalanine Carboxy-Lyase (LCYSTCBOXL), EC 4.1.1.15, 4.1.1.29
   L-cysteate(1-) + proton -> Carbon dioxide + Taurine  (cytosol)
   Genes: WP_000978649.1 or WP_001295380.1
2. L-arginine:taurine amidinotransferase (TAUAT)
   L-arginine + Taurine <-> Ornithine + Taurocyamine  (cytosol)
   Genes: ECBCE008MS13_RS01685 or ECBCE008MS13_RS22630 or ECBCE008MS13_RS10260 or WP_001410759.1 or ECBCE008MS13_RS19055 or WP_000130189.1

Histone phosphorylation
1. [Protein]-L-serine epimerase (LSERE)
   Protein serine <-> [Protein]-D-serine  (cytosol)
   Genes: ECBCE008MS13_RS01575 or WP_000201820.1
2. ATP:protein-L-histidine N(pi)-phosphotransferase (PHPT)
   ATP + Protein histidine -> ADP + proton + Protein N-pros-phosphohistidine  (cytosol)
   Genes: ECBCE008MS13_RS11025 or WP_000095707.1 or ECBCE008MS13_RS06070

Limonene and pinene degradation
1. cis-2-Methyl-5-isopropylhexa-2,5-dienal dehydrogenase (MIPHDDH)
   cis-2-Methyl-5-isopropylhexa-2,5-dienal + Water + Nicotinamide adenine dinucleotide <-> cis-2-Methyl-5-isopropylhexa-2,5-dienoic acid + 2 proton + Nicotinamide adenine dinucleotide - reduced  (cytosol)
   Genes: WP_000799956.1 or ECBCE008MS13_RS04545 or WP_001410637.1
2. trans-2-Methyl-5-isopropylhexa-2,5-dienal dehydrogenase (TMIPHDH)
   Water + Nicotinamide adenine dinucleotide + trans-2-Methyl-5-isopropylhexa-2,5-dienal <-> 2 proton + Nicotinamide adenine dinucleotide - reduced + trans-2-Methyl-5-isopropylhexa-2,5-dienoic acid  (cytosol)
   Genes: ECBCE008MS13_RS04545 or WP_001410637.1 or WP_000799956.1

Naphthalene degradation
1. Spore photoproduct lyase (EC 4.1.99.-) (NP2MSUCCS)
   2-Methylnaphthalene + Fumarate -> Naphthyl-2-methyl-succinic acid  (cytosol)
   Genes: WP_001411280.1
2. Acetyl-CoA:acetoacetyl-CoA transferase, alpha subunit (EC 2.8.3.8) (SNCOAT), EC 2.8.3.-
   Naphthyl-2-methyl-succinic acid + Succinyl-CoA <-> Naphthyl-2-methyl-succinyl-CoA + Succinate  (cytosol)
   Genes: (ECBCE008MS13_RS11370 or ECBCE008MS13_RS14320) and (ECBCE008MS13_RS11375 or ECBCE008MS13_RS14320)

D-Arginine and D-ornithine metabolism
1. Ornithine racemase (ORNR)
   Ornithine <-> D-ornithinium(1+)  (cytosol)
   Genes: ECBCE008MS13_RS10800 or ECBCE008MS13_RS02220

Cyanoamino acid metabolism
1. (Z)-phenylacetaldehyde-oxime hydro-lyase (PACALDOHL)
   (Z)-Phenylacetaldehyde oxime <-> Benzyl cyanide + Water  (cytosol)
   Genes: WP_001686823.1 or WP_001412042.1 or ECBCE008MS13_RS01135 or ECBCE008MS13_RS17100

CoA catabolism
1. (R)-Pantetheine Amidohydrolase (PNTEH), EC 3.5.1.92
   Water + pantetheine -> cysteaminium + (R)-Pantothenate  (cytosol)
   Genes: ECBCE008MS13_RS13835 or WP_000368508.1
2. ATP:Pantothenate 4-Phosphotransferase (r0679), EC 2.7.1.33
   N-[(R)-pantothenoyl]-L-cysteinate + ATP <-> N-((R)-4-Phosphopantothenoyl)-L-cysteine + ADP + proton  (cytosol)
   Genes: ECBCE008MS13_RS01520

Oxidative phosphorylation
1. Inorganic Diphosphatase (PPA), EC 3.6.1.1
   Water + Diphosphate -> proton + 2 hydrogenphosphate  (cytosol)
   Genes: ECBCE008MS13_RS00275 or WP_000055072.1

Lipoate metabolism
1. RE1944 (RE1944C), EC 2.3.1.65
   ATP + Lipoate <-> lipoyl-AMP(1-) + Diphosphate  (cytosol)
   Genes: ECBCE008MS13_RS22740 or ECBCE008MS13_RS22745

Carbon fixation in photosynthetic organisms
1. Sedoheptulose 1,7-bisphosphate 1-phosphohydrolase (S17BPH)
   Water + Sedoheptulose 1,7-bisphosphate -> hydrogenphosphate + Sedoheptulose 7-phosphate  (cytosol)
   Genes: ECBCE008MS13_RS12325

Isoquinoline alkaloid biosynthesis
1. S-Adenosyl-L-methionine:unsaturated-phospholipid methyltransferase (SALMMT)
   S-Adenosyl-L-methionine + Phospholipid olefinic fatty acid <-> S-Adenosyl-L-homocysteine + proton + Phospholipid methylene fatty acid  (cytosol)
   Genes: ECBCE008MS13_RS02275

Selenoamino acid metabolism
1. Selenophosphate Synthase (SELNPS), EC 2.7.9.3
   ATP + Water + Selenide -> AMP + hydrogenphosphate + Selenophosphate  (cytosol)
   Genes: ECBCE008MS13_RS13735 or (WP_000371928.1 or WP_001297658.1)